One subsystem of AGORA2 Escherichia coli FVEC1412, a genome-scale metabolic model of Escherichia coli FVEC1412, version 2.01: 8 reactions and 9 genes.

1. (S)-3-Hydroxybutanoyl-coa[c] 3-epimerase, EC 5.1.2.3
   (S)-3-hydroxybutanoyl-CoA(4-) ⇌ (R)-3-hydroxybutanoyl-CoA(4-)  (cytosol)
   Genes: (ECGG_RS00980 or ECGG_RS08905) or (ECGG_RS08905 or ECGG_RS00980)

2. Acetyl-CoA:acetoacetyl-CoA transferase, reversible, EC 2.8.3.8
   Acetoacetyl-CoA + Acetate ⇌ Acetoacetate + Acetyl-CoA  (cytosol)
   Genes: (ECGG_RS09485 or ECGG_RS11990) and (ECGG_RS11990 or ECGG_RS09480)

3. Acetyl-CoA:butyrate-CoA transferase, reversible, EC 2.8.3.8
   Acetate + Butanoyl-CoA ⇌ Acetyl-CoA + Butyrate  (cytosol)
   Genes: (ECGG_RS11990 or ECGG_RS09480) and (ECGG_RS11990 or ECGG_RS09485)

4. glutaryl-CoA dehydrogenase, EC 1.3.8.6
   FAD + glutaryl-CoA(5-) + H+ → crotonoyl-CoA(4-) + CO2 + FADH2  (cytosol)

5. acyl-CoA dehydrogenase (butanoyl-CoA), EC 1.3.8.1
   crotonoyl-CoA(4-) + H+ + NADH ⇌ Butanoyl-CoA + NAD+  (cytosol)
   Genes: ECGG_RS20525

6. malate decarboxylating oxidoreductase (decarboxylating), EC 1.1.1.83
   D-Malate + NAD+ → CO2 + NADH + Pyruvate  (cytosol)
   Genes: ECGG_RS11490 and ECGG_RS11490

7. succinate-semialdehyde dehydrogenase (NAD), reversible, EC 1.2.1.16, 1.2.1.24
   H2O + NAD+ + Succinic semialdehyde ⇌ 2 H+ + NADH + Succinate  (cytosol)
   Genes: ECGG_RS12875

8. succinate-semialdehyde dehydrogenase (NADP), reversible, EC 1.2.1.16
   H2O + NADP+ + Succinic semialdehyde ⇌ 2 H+ + NADPH + Succinate  (cytosol)
   Genes: ECGG_RS07485

Subsystem: Butanoate metabolism